Arginine and proline metabolism in Actinomyces johnsonii
Subsystem of 544581.4 (emmamglass/ProbioticsAndWomensHealth), a genome-scale metabolic model of Actinomyces johnsonii. It holds 25 reactions and 27 genes.
The model file names no subsystems; reactions are grouped by the subsystem or pathway that their identifiers have in BiGG, VMH, KEGG or MetaCyc, so a group may be only a fragment of its pathway.
Gene identifiers with a prefix, such as avc:NCTC10951_01011, appear to be sequence matches in KEGG and can belong to other species.

- N-Acetylornithine + 2-Oxoglutarate <-> 2-Acetamido-5-oxopentanoate + L-Glutamate in the cytosol. 2-N-acetyl-L-ornithine:2-oxoglutarate 5-aminotransferase (EC 2.6.1.11), encoded by avc:NCTC10951_01011.
- Acetyl-CoA + L-Glutamate -> N-Acetyl-L-glutamate + CoA + H+ in the cytosol. Amino-Acid N-Acetyltransferase (EC 2.3.1.1), encoded by max:MMALV_04180 or rhm:B5V46_01075 or ane:AN27039_0383 or avc:NCTC10951_01013.
- L-Glutamate + N-Acetylornithine <-> Ornithine + N-Acetyl-L-glutamate in the cytosol. 2-N-acetyl-L-ornithine:L-glutamate N-acetyltransferase (EC 2.3.1.35), encoded by avc:NCTC10951_01013.
- Ornithine -> L-Proline + NH3 in the cytosol. L-Ornithine Ammonia-Lyase (Cyclizing; L-Proline-Forming) (EC 4.3.1.12), encoded by car:cauri_1343.
- NADP + L-Proline <-> NADPH + 2 H+ + 1-Pyrroline-5-carboxylate in the cytosol. 1-pyrroline-5-carboxylate reductase (EC 1.5.1.2), encoded by avc:NCTC10951_01212.
- NAD + L-Proline <-> NADH + 2 H+ + 1-Pyrroline-5-carboxylate in the cytosol. 1-pyrroline-5-carboxylate reductase (EC 1.5.1.2), encoded by avc:NCTC10951_01212.
- L-Arginine + H2O <-> Urea + Ornithine in the cytosol. ARGINASE-RXN (EC 3.5.3.1), encoded by sen:SACE_3360 or avc:NCTC10951_00568.
- GABA + L-Arginine <-> 4-Guanidinobutanoate + Ornithine in the cytosol. L-Arginine:4-Aminobutanoate Amidinotransferase (EC 2.1.4.1), encoded by avc:NCTC10951_00764.
- Ornithine + Carbamoylphosphate -> Phosphate + H+ + Citrulline in the cytosol. Carbamoyl-phosphate:L-ornithine carbamoyltransferase (EC 2.1.3.3), encoded by avc:NCTC10951_00766.
- ATP + N-Acetyl-L-glutamate <-> ADP + n-acetylglutamyl-phosphate in the cytosol. ACETYLGLUTKIN-RXN (EC 2.7.2.8), encoded by avc:NCTC10951_01012.
- n-acetylglutamyl-phosphate + NADPH + H+ <-> NADP + Phosphate + 2-Acetamido-5-oxopentanoate in the cytosol. N-Acetyl-G-Glutamyl-Phosphate Reductase, Irreversible, Mitochondrial (EC 1.2.1.38), encoded by avc:NCTC10951_01014.
- L-Glutamate5-semialdehyde + H2O + NAD <-> NADH + L-Glutamate + 2 H+ in the cytosol. L-Glutamate 5-semialdehyde:NAD+ oxidoreductase (EC 1.2.1.88, 1.5.1.12), encoded by avc:NCTC10951_00520.
- (2S,4R)-2-amino-4-hydroxypentanedioate + 2-Oxoglutarate <-> (2R)-2-hydroxy-4-oxopentanedioate + L-Glutamate in the cytosol. L-erythro-4-Hydroxyglutamate:2-oxoglutarate aminotransferase (EC 2.6.1.1, 2.6.1.23), encoded by avc:NCTC10951_02870 or gah:GAH_01030.
- ATP + L-Glutamate <-> ADP + L-Glutamyl 5-phosphate in the cytosol. ATP-L-glutamate 5-phosphotransferase (EC 2.7.2.11), encoded by aos:AXE84_00080.
- L-Glutamyl 5-phosphate + NADPH + H+ -> NADP + Phosphate + L-Glutamate5-semialdehyde in the cytosol. Glutamate-5-Semialdehyde Dehydrogenase, Glyoxysome (EC 1.2.1.41), encoded by ane:AN27039_3023.
- 4-Hydroxy-L-glutamate + NADH + 2 H+ <-> L-4-Hydroxyglutamatesemialdehyde + H2O + NAD in the cytosol. L-erythro-4-Hydroxyglutamate:NAD+ oxidoreductase (EC 1.5.1.12, 1.5.99.8), encoded by avc:NCTC10951_00520.
- H2O + L-Arginine -> Citrulline + NH3 in the cytosol. ARGININE-DEIMINASE-RXN (EC 3.5.3.6), encoded by ahw:NCTC11636_00438 or avc:NCTC10951_00767.
- 2,5-Dioxopentanoate + NH3 -> 1-Pyrroline-4-hydroxy-2-carboxylate + H2O + H+ in the cytosol. 1-Pyrroline-4-hydroxy-2-carboxylate aminohydrolase (decyclizing) (EC 3.5.4.22), encoded by ncb:C0V82_25895.
- 4-Guanidinobutanamide + H2O -> NH3 + 4-Guanidinobutanoate in the cytosol. 4-Guanidinobutanamide amidohydrolase (EC 3.5.1.4), encoded by vei:Veis_0353 or lagg:B0E33_10030.
- Creatinine + H2O + H+ <-> N-Methylhydantoin + NH3 in the cytosol. Creatinine iminohydrolase (EC 3.5.4.1, 3.5.4.21), encoded by nsl:BOX37_19660.
- trans-4-Hydroxy-L-proline + NAD <-> 3-Hydroxy-L-1-pyrroline-5-carboxylate + NADH + 2 H+ in the cytosol. HPROa (EC 1.5.1.2), encoded by avc:NCTC10951_01212.
- NADP + trans-4-Hydroxy-L-proline <-> NADPH + 2 H+ + 3-Hydroxy-L-1-pyrroline-5-carboxylate in the cytosol. L-hydroxyproline dehydrogenase (NADP) (EC 1.5.1.2), encoded by avc:NCTC10951_01212.
- Allophanate + H2O + 3 H+ -> 2 CO2 + 2 NH3 in the cytosol. Urea-1-carboxylate amidohydrolase (EC 3.5.1.54), encoded by ndp:E2C04_14660.
- Acetyl-CoA + Putrescine -> N-Acetylputrescine + CoA + H+ in the cytosol. Acetyl-Coa:Putrescine N-Acetyltransferase (EC 2.3.1.57), encoded by kol:Kole_0850.
- gamma-L-Glutamylputrescine + H2O + O2 -> gamma-glutamyl-gamma-butyraldehyde + NH3 + H2O2 in the cytosol. rxn05124 (EC 1.4.3.-, 1.4.3.M3), encoded by bac:BamMC406_5161.